Glutamate metabolism in Homo sapiens
Subsystem of mitocore_updated_16_01 (prashantbajpai/metabolic-model-of-mitochondria), a genome-scale metabolic model of Homo sapiens. It holds 9 reactions and 9 genes.
The model file names no subsystems; reactions are grouped by the subsystem or pathway that their identifiers have in BiGG, VMH, KEGG or MetaCyc, so a group may be only a fragment of its pathway.

reaction | equation | compartment | EC | gene rule | PMID
GLUDC L-Glutamate --> 4-Aminobutanoate + CO2 | L-Glutamate + H => 4-Aminobutanoate + CO2 | cytosol | 4.1.1.15 | GAD2 | -
GLUDxi L-Glutamate + NAD+ + H2O --> 2-Oxoglutarate + NH3 + NADH + H+ | L-Glutamate + H2O + NAD => 2-Oxoglutarate + H + NADH + Ammonia | cytosol | 1.4.1.2, 1.4.1.3, 1.4.1.4 | GLUD1 | -
GLUDy L-Glutamate + NADP+ + H2O --> 2-Oxoglutarate + NH3 + NADPH + H+ | L-Glutamate + H2O + NADP => 2-Oxoglutarate + H + NADPH + Ammonia | cytosol | 1.4.1.13, 1.4.1.3, 1.4.1.4 | GLUD1 | -
GLNS ATP + L-Glutamate + NH3 --> ADP + Orthophosphate + L-Glutamine | ATP + L-Glutamate + Ammonia => ADP + L-Glutamine + H + Orthophosphate | cytosol | 6.3.1.2 | GLUL | -
GLUNm L-Glutamine + H2O --> L-Glutamate + NH3 | L-Glutamine + H2O => L-Glutamate + Ammonia | mitochondrion | 1.4.1.13, 1.4.7.1, 3.5.1.2 | GLS or GLS2 | -
ABTArm 4-Aminobutanoate + 2-Oxoglutarate --> Succinate semialdehyde + L-Glutamate | 4-Aminobutanoate + 2-Oxoglutarate <=> L-Glutamate + Succinate semialdehyde | mitochondrion | 2.6.1.19 | ABAT | -
GLUDym L-Glutamate + NADP+ + H2O --> 2-Oxoglutarate + NH3 + NADPH + H+ | L-Glutamate + H2O + NADP => 2-Oxoglutarate + H + NADPH + Ammonia | mitochondrion | 1.4.1.13, 1.4.1.3, 1.4.1.4 | GLUD1 or GLUD2 | -
CBPSam 2 ATP + Ammonia + HCO3 --> 2 ADP + Orthophosphate + Carbamoyl phosphate | 2 ATP + HCO3- + Ammonia => 2 ADP + Carbamoyl phosphate + 2 H + Orthophosphate | mitochondrion | 6.3.4.16, 6.3.5.5 | CPS1 | -
GTHOm Glutathione disulfide + NADPH + H+ --> 2 Glutathione + NADP+ | Glutathione disulfide + H + NADPH => 2 Glutathione + NADP | mitochondrion | 1.8.1.7 | GSR | -

Genes: GAD2, ABAT, GLUD1, GLUD2, GLUL, GLS, GLS2, CPS1, GSR